SRR9206222.asm1 (Gibbons-Lab/2021_microbiome_course_data): Carbohydrate Metabolism
Organism: an organism or community that the file does not name
10 reactions and 6 genes.
The model file names no subsystems; reactions are grouped by the subsystem or pathway that their identifiers have in BiGG, VMH, KEGG or MetaCyc, so a group may be only a fragment of its pathway.

1. Acetate CoA ligase AMP-forming
   Acetate + ATP → Acetyl adenylate + Diphosphate  (cytosol)
   Genes: k141_83_155

2. Acetyl adenylate CoA ligase AMP-forming
   Acetyl adenylate + Coenzyme A ⇌ Acetyl-CoA + AMP  (cytosol)
   Genes: k141_83_155

3. Alpha-D-Glucose 1-epimerase
   D-Glucose ⇌ Beta-D-Glucose  (cytosol)

4. ATP D-glucose 6-phosphotransferase
   ATP + Beta-D-Glucose → ADP + Beta D glucose 6 phosphate + H+  (cytosol)
   Genes: k141_59_17

5. Gluconokinase
   ATP + D-Gluconate → 6-Phospho-D-gluconate + ADP + H+  (cytosol)

6. Aldose 1-epimerase, EC 5.1.3.3
   Alpha D-glucose ⇌ D-Glucose  (cytosol)
   Genes: k141_91_552

7. Hexokinase (D-glucose:ATP)
   ATP + D-Glucose → ADP + D-Glucose 6-phosphate + H+  (cytosol)
   Genes: k141_59_17

8. Myo-inositol 3-phosphatase
   H2O + 1D-myo-Inositol 3-phosphate → Myo-Inositol + Phosphate  (cytosol)
   Genes: k141_29_51

9. Phosphoglycolate phosphatase
   2-Phosphoglycolate + H2O → Glycolate + Phosphate  (cytosol)
   Genes: k141_69_2

10. Ribokinase reversible
   ATP + D-Ribose → ADP + Alpha-D-Ribose 5-phosphate + H+  (cytosol)
   Genes: k141_34_65